A KEGG organism pathway
Organism: Anoxybacillus sp. B7M1 (Prokaryotes > Bacteria > Bacilli > Anoxybacillus)
The steps and any description are KEGG's general ones. This genome's genes are matched to them by orthology.

## Reaction sequence 1
Step 1: UDP-N-acetyl-alpha-D-glucosamine <=> UDP-N-acetyl-D-mannosamine (R00420, EC 5.1.3.14). Catalysed by UDP-N-acetylglucosamine 2-epimerase (non-hydrolysing): GFC29_2532.
Step 2: UDP-N-acetyl-D-mannosamine => UDP-N-acetyl-D-mannosaminouronate. UDP-N-acetyl-D-mannosamine + 2 NAD+ + H2O <=> UDP-N-acetyl-D-mannosaminouronate + 2 NADH + 2 H+ (R03317, EC 1.1.1.336). Catalysed by UDP-N-acetyl-D-mannosaminuronic acid dehydrogenase: wecC (GFC29_2529).

## Further reactions
* UDP-glucose => UDP-glucuronate. UDP-glucose + H2O + 2 NAD+ <=> UDP-glucuronate + 2 NADH + 2 H+ (R00286, EC 1.1.1.22). Catalysed by UDPglucose 6-dehydrogenase: ywqF (GFC29_2530), GFC29_3659.
* GDP-4-dehydro-6-deoxy-D-mannose => GDP-4-amino-4,6-dideoxy-alpha-D-mannose. GDP-4-amino-4,6-dideoxy-alpha-D-mannose + 2-Oxoglutarate <=> GDP-4-dehydro-6-deoxy-D-mannose + L-Glutamate (R10460, EC 2.6.1.102). Catalysed by perosamine synthetase: GFC29_2420.
* D-Glucose 1-phosphate <=> UDP-glucose. UTP + D-Glucose 1-phosphate <=> Diphosphate + UDP-glucose (R00289, EC 2.7.7.9). Catalysed by UTP--glucose-1-phosphate uridylyltransferase: galU (GFC29_3199).
* N-Acetyl-alpha-D-glucosamine 1-phosphate => UDP-N-acetyl-alpha-D-glucosamine. UTP + N-Acetyl-alpha-D-glucosamine 1-phosphate <=> Diphosphate + UDP-N-acetyl-alpha-D-glucosamine (R00416, EC 2.7.7.23). Catalysed by bifunctional UDP-N-acetylglucosamine pyrophosphorylase / glucosamine-1-phosphate N-acetyltransferase: glmU (GFC29_2803).

## Other genes on the map
* galE (GFC29_1423): UDP-glucose 4-epimerase GalE [K01784; EC 5.1.3.2]
* GFC29_1971: 3-beta hydroxysteroid dehydrogenase/isomerase family protein [K08679; EC 5.1.3.6]
* manA (GFC29_2564): mannose-6-phosphate isomerase, class I [K01809; EC 5.3.1.8]
* manA (GFC29_2574): mannose-6-phosphate isomerase, class I [K01809; EC 5.3.1.8]

This pathway is O-Antigen nucleotide sugar biosynthesis - Anoxybacillus sp. B7M1.
KEGG pathway anl00541
Class: Metabolism > Glycan biosynthesis and metabolism

## Modules complete in this genome
* UDP-ManNAcA biosynthesis, UDP-GlcNAc => UDP-ManNAcA (M01014)
